Carbapenem biosynthesis in an organism or community that the file does not name
Subsystem of model_saz_final (SophiaSantos/DesignOptimizationMicrobialCommunities), a genome-scale metabolic model of an organism or community that the file does not name. It holds 3 reactions and 2 genes.

1. ATP + L-Glutamate <=> ADP + L-Glutamyl 5-phosphate (R00239__cytop), EC 2.7.2.11
   ATP + L-Glutamate <-> ADP + L-Glutamyl 5-phosphate  (cytoplasmic)
   Genes: proB [SULAZ_1421]

2. L-Glutamyl 5-phosphate + NADPH + H+ => L-Glutamate 5-semialdehyde + Orthophosphate + NADP+ (R03313__cytop), EC 1.2.1.41
   NADPH + L-Glutamyl 5-phosphate + H+ -> L-Glutamate 5-semialdehyde + NADP+ + Orthophosphate  (cytoplasmic)
   Genes: proA [SULAZ_1026]

3. L-Glutamate 5-semialdehyde <=> (S)-1-Pyrroline-5-carboxylate + H2O (R03314__cytop)
   L-Glutamate 5-semialdehyde <-> (S)-1-Pyrroline-5-carboxylate + H2O  (cytoplasmic)

Genes: proB, proA